Generated by getModelFromHomology using iCre (pramotec/GSMN_chlamy): Glyoxylate metabolism
Organism: an organism or community that the file does not name
21 reactions and 46 genes.

- Acetate + ATP + CoA → Acetyl-CoA + AMP + Diphosphate in the cytosol. acetyl-CoA synthetase (EC 6.2.1.1), encoded by g12380.t1 or g12384.t1 or g13773.t1 or g3001.t1. Included by getModelFromHomology
- ATP + Citrate + CoA → Acetyl-CoA + ADP + Oxaloacetate + Phosphate in the cytosol. ATP citrate synthase, encoded by (g155.t1 or g18092.t1 or g9256.t1) and g9640.t1. Included by getModelFromHomology
- L-Formylkynurenine + H2O → L-Kynurenine + Formate + H+ in the cytosol. Arylformamidase (EC 3.5.1.9), encoded by g6679.t1 or g6680.t1 or g6679.t1 or g6680.t1. Included by getModelFromHomology
- ATP + Formate + 5,6,7,8-Tetrahydrofolate → 10-Formyltetrahydrofolate + ADP + Phosphate in the cytosol. Formate--tetrahydrofolate ligase, encoded by g11919.t1 or g16894.t1 or g17154.t1. Included by getModelFromHomology
- 10-Formyltetrahydrofolate + H2O → Formate + H+ + 5,6,7,8-Tetrahydrofolate in the cytosol. Formyltetrahydrofolate deformylase, encoded by g5002.t1. Included by getModelFromHomology
- Formamide + H2O → Formate + Ammonium in the glyoxysome. Formamidase, glyoxysomal (EC 3.5.1.49), encoded by g12821.t1. Included by getModelFromHomology
- Glyoxylate + H+ + NADH → Glycolate + NAD+ in the cytosol. Glycerate dehydrogenase, encoded by g14933.t1 or g8083.t1 or g306.t1 or g10114.t1 or g14221.t1. Included by getModelFromHomology
- H+ + Hydroxypyruvate + NADH → (R)-Glycerate + NAD+ in the cytosol. Glycerate dehydrogenase, encoded by g14933.t1 or g8083.t1 or g306.t1 or g10114.t1 or g14221.t1. Included by getModelFromHomology
- ATP + (R)-Glycerate → 3-Phospho-D-glycerate + ADP + H+ in the cytosol. Glycerate kinase (EC 2.7.1.31), encoded by g10213.t1. Included by getModelFromHomology
- (R)-Glycerate + NAD+ ⇌ 2-Hydroxy-3-oxopropanoate + H+ + NADH in the mitochondria. 2-hydroxy-3-oxopropionate reductase (EC 1.1.1, 1.1.1.60), encoded by g10114.t1 or g14221.t1. Included by getModelFromHomology
- 2 Reduced ferredoxin ⇌ 2 Oxidized ferredoxin + H2 + 2 H+ in the cytosol. (FeFe)-hydrogenase, cytoplasm (EC 1.12.7.2, 1.12.99.-), encoded by ((g12031.t1 or g5716.t1) or (g12031.t1 or g5716.t1)) and (OLD_iCre_Cre01.g006100.t1.2 or g4338.t1 or OLD_iCre_Cre06.g291650.t1.2). Included by getModelFromHomology
- 2 Reduced ferredoxin ⇌ 2 Oxidized ferredoxin + H2 + 2 H+ in the chloroplast. (FeFe)-hydrogenase, chloroplast (EC 1.12.7.2, 1.12.99.-), encoded by ((g12031.t1 or g5716.t1) or (g12031.t1 or g5716.t1)) and (g832.t1 or (g1357.t1 or g6355.t1 or g832.t1) or g10393.t1 or (g6176.t1 or g6355.t1) or (g3664.t1 or g3664.t1)). Included by getModelFromHomology
- 2 Reduced ferredoxin ⇌ 2 Oxidized ferredoxin + H2 + 2 H+ in the mitochondria. (FeFe)-hydrogenase, mitochondria (EC 1.12.7.2, 1.12.99.-), encoded by ((g12031.t1 or g5716.t1) or (g12031.t1 or g5716.t1)) and g12561.t1. Included by getModelFromHomology
- Isocitrate → Glyoxylate + Succinate in the mitochondria. Isocitrate lyase (EC 4.1.3.1), encoded by g12780.t1 or g925.t1 or g1071.t1. Included by getModelFromHomology
- Acetyl-CoA + Glyoxylate + H2O → CoA + H+ + L-Malate in the mitochondria. malate synthase, mitochondrial (EC 2.3.3.9), encoded by g1827.t1. Included by getModelFromHomology
- Acetyl-CoA + Glyoxylate + H2O → CoA + H+ + L-Malate in the chloroplast. malate synthase, chloroplast (EC 2.3.3.9), encoded by g1827.t1. Included by getModelFromHomology
- 10-Formyltetrahydrofolate + H+ → H2O + 5,10-Methenyltetrahydrofolate in the glyoxysome. Methenyltetrahydrofolate cyclohydrolase (EC 1.5.1.15, 3.5.4.9), encoded by g2574.t1 or g4563.t1 or g15556.t1 or g2574.t1 or g4563.t1 or g15556.t1 or g2574.t1 or g4563.t1. Included by getModelFromHomology
- 2-Phosphoglycolate + H2O → Glycolate + Phosphate in the glyoxysome. Phosphoglycolate phosphatase, glyoxysomal (EC 3.1.3.18), encoded by g11298.t1 or g2732.t1 or g9588.t1. Included by getModelFromHomology
- Glycolate + O2 → Glyoxylate + Hydrogen peroxide in the glyoxysome. (S)-2-hydroxy-acid oxidase, encoded by g2627.t1. Included by getModelFromHomology
- Acetyl-CoA + Glyoxylate + H2O → CoA + H+ + L-Malate in the glyoxysome. malate synthase, glyoxysomal, encoded by g1827.t1. Included by getModelFromHomology
- O2 + D-Ribulose 1,5-bisphosphate → 2-Phosphoglycolate + 3-Phospho-D-glycerate + 2 H+ in the chloroplast. Ribulose-bisphosphate carboxylase (EC 1.13.11, 4.1.1.39), encoded by OLD_iCre_ChreCp049 and (g8275.t1 or g8275.t1). Included by getModelFromHomology

Genes: g12380.t1, g12384.t1, g13773.t1, g3001.t1, g155.t1, g18092.t1, g9256.t1, g9640.t1, g6679.t1, g6680.t1, g12821.t1, g5002.t1, g11919.t1, g16894.t1, g17154.t1, g10213.t1, g14933.t1, g8083.t1, g306.t1, g10114.t1, g14221.t1, g2627.t1, g12031.t1, g5716.t1, OLD_iCre_Cre01.g006100.t1.2, g4338.t1, OLD_iCre_Cre06.g291650.t1.2, g832.t1, g1357.t1, g6355.t1, g10393.t1, g6176.t1, g3664.t1, g12561.t1, g12780.t1, g925.t1, g1071.t1, g1827.t1, g2574.t1, g4563.t1, g15556.t1, g11298.t1, g2732.t1, g9588.t1, OLD_iCre_ChreCp049, g8275.t1